De Novo Triacylglycerol Biosynthesis TG(18:0/18:1(11Z)/24:1(15Z)) (SMP0089861, PW090881)

Organism: Rattus norvegicus
Category: Metabolic

Summary
A triglyceride (TG, triacylglycerol, TAG, or triacylglyceride) is an ester derived from glycerol and three fatty acids. Triglycerides are the main constituents of body fat in humans and other animals, as well as vegetable fat. They are also present in the blood to enable the bidirectional transference of adipose fat and blood glucose from the liver, and are a major component of human skin oils (Wikipedia). De novo biosynthesis of triglycerides is also known as the phosphatidic acid pathway, and it is mainly associated with the liver and adipose tissue. All membrane-localized enzymes are coloured dark green in the image. First, dihydroxyacetone phosphate (or glycerone phosphate) from glycolysis is used by the cytosolic enzyme glycerol-3-phosphate dehydrogenase [NAD(+)] to synthesize sn-glycerol 3-phosphate. Second, the mitochondrial outer membrane enzyme glycerol-3-phosphate acyltransferase esterifies an acyl-group to the sn-1 position of sn-glycerol 3-phosphate to form 1-acyl-sn-glycerol 3-phosphate (lysophosphatidic acid or LPA). The next three steps are localized to the endoplasmic reticulum membrane. The enzyme 1-acyl-sn-glycerol-3-phosphate acyltransferase converts LPA into phosphatidic acid (1,2-diacyl-sn-glycerol 3-phosphate) by esterifying an acyl-group to the sn-2 position of the glycerol backbone. Next, magnesium-dependent phosphatidate phosphatase catalyzes the conversion of phosphatidic acid into diacylglycerol. Last, the enzyme diacylglycerol O-acyltransferase synthesizes triacylglycerol from diacylglycerol and a fatty acyl-CoA.

Proteins
Glycerol-3-phosphate dehydrogenase [NAD(+)] (Gpd1l, D3ZAP9); Glycerol-3-phosphate acyltransferase 2, mitochondrial (Gpat2, D3ZI76); 1-acylglycerol-3-phosphate O-acyltransferase 1; Lipin 2; Diacylglycerol O-acyltransferase 1 (Dgat1, Q9ERM3)

Metabolites
Coenzyme A; DG(18:0/18:1(11Z)/0:0); Dihydroxyacetone phosphate; Glycerol 3-phosphate; Hydrogen Ion; LPA(18:0/0:0); NAD; NADH; Nervonoyl-CoA; PA(18:0/18:1(11Z)); Phosphate; Stearoyl-CoA; TG(18:0/18:1(11Z)/24:1(15Z)); Water; cis-Vaccenoyl-CoA

Reactions and transport
1. NADH + Dihydroxyacetone phosphate + Hydrogen Ion => NAD + Glycerol 3-phosphate; catalyst: Glycerol-3-phosphate dehydrogenase [NAD(+)], cytoplasmic (Gpd1l)
2. Stearoyl-CoA + Glycerol 3-phosphate => Coenzyme A + LPA(18:0/0:0); catalyst: Glycerol-3-phosphate acyltransferase 2, mitochondrial (Gpat2)
3. Transport: LPA(18:0/0:0) [Mitochondrial Outer Membrane] => LPA(18:0/0:0) [Endoplasmic Reticulum Membrane]
4. LPA(18:0/0:0) + cis-Vaccenoyl-CoA => Coenzyme A + PA(18:0/18:1(11Z)); catalyst: 1-acylglycerol-3-phosphate O-acyltransferase 1
5. Water + PA(18:0/18:1(11Z)) => DG(18:0/18:1(11Z)/0:0) + Phosphate; catalyst: Lipin 2
6. Nervonoyl-CoA + DG(18:0/18:1(11Z)/0:0) => Coenzyme A + TG(18:0/18:1(11Z)/24:1(15Z)); catalyst: Diacylglycerol O-acyltransferase (Dgat1)

Linked pathways
Glycolysis via Dihydroxyacetone phosphate